Pyrimidine catabolism in Eubacterium desmolans ATCC 43058
Subsystem of AGORA 1.03 Eubacterium desmolans ATCC 43058, a genome-scale metabolic model of Eubacterium desmolans ATCC 43058. It holds 11 reactions and 7 genes.

- dCMP + H2O + H+ <-> dUMP + Ammonium in the cytosol. DCMP Deaminase (EC 3.5.4.12), encoded by g.241166.CDS.858.
- dUMP + H2O -> Deoxyuridine + phosphate in the cytosol. 5-Nucleotidase (dUMP) (EC 3.1.3.5, 3.1.3.89), no gene assigned.
- dCTP + 2 H2O -> dUMP + Ammonium + Diphosphate in the cytosol. dCTP aminohydrolase (dUMP-forming), encoded by g.241166.CDS.649.
- Deoxycytidine + H2O + H+ -> Deoxyuridine + Ammonium in the cytosol. Deoxycytidine Deaminase (EC 3.5.4.5), encoded by g.241166.CDS.649 or g.241166.CDS.1860.
- dUTP + H2O -> dUMP + H+ + Diphosphate in the cytosol. DUTP Diphosphatase (EC 3.6.1.-, 3.6.1.23, 3.6.1.9), encoded by g.241166.CDS.1288 or g.241166.CDS.586.
- CMP + H2O -> Cytidine + phosphate in the cytosol. 5-Nucleotidase (CMP) (EC 3.1.3.5, 3.1.3.91), no gene assigned.
- Cytidine + H2O + H+ -> Ammonium + Uridine in the cytosol. Cytidine Deaminase (EC 3.5.4.5), encoded by g.241166.CDS.649 or g.241166.CDS.1860.
- phosphate + Uridine <-> alpha-D-Ribose 1-phosphate + uracil in the cytosol. Pyrimidine-Nucleoside Phosphorylase (Uracil) (EC 2.4.2.2, 2.4.2.3), encoded by g.241166.CDS.1867.
- dTMP + H2O -> phosphate + Thymidine in the cytosol. 5-Nucleotidase (dTMP) (EC 3.1.3.35, 3.1.3.5, 3.1.3.89), no gene assigned.
- H2O + P1,P4-Bis(5-uridyl) tetraphosphate; UppppU <-> 2 H+ + UMP + UTP in the cytosol. P1,P4-Bis(5-nucleosyl)-tetraphosphate nucleotidohydrolase, encoded by g.241166.CDS.1890.
- H2O + UMP -> phosphate + Uridine in the cytosol. 5-Nucleotidase (UMP) (EC 3.1.3.5), no gene assigned.